Organism: Escherichia coli O6:H1 (strain CFT073 / ATCC 700928 / UPEC)
Category: Metabolite Pathway / Metabolic

Description:
The biosynthesis of ubiquinol starts the interaction of 4-hydroxybenzoic acid interacting with an octaprenyl diphosphate. The former compound comes from the chorismate interacting with a chorismate lyase resulting in the release of a pyruvic acid and a 4-hydroxybenzoic acid. On the other hand, the latter compound, octaprenyl diphosphate is the result of a farnesyl pyrophosphate interacting with an isopentenyl pyrophosphate through an octaprenyl diphosphate synthase resulting in the release of a pyrophosphate and an octaprenyl diphosphate. The 4-hydroxybenzoic acid interacts with octaprenyl diphosphate through a 4-hydroxybenzoate octaprenyltransferase resulting in the release of a pyrophosphate and a 3-octaprenyl-4-hydroxybenzoate. The latter compound then interacts with a hydrogen ion through a 3-octaprenyl-4-hydroxybenzoate carboxy-lyase resulting in the release of a carbon dioxide and a 2-octaprenylphenol. The latter compound interacts with an oxygen molecule and a hydrogen ion through a NADPH driven 2-octaprenylphenol hydroxylase resulting in a NADP, a water molecule and a 2-octaprenyl-6-hydroxyphenol. The 2-octaprenyl-6-hydroxyphenol interacts with an S-adenosylmethionine through a bifunctional 3-demethylubiquinone-8 3-O-methyltransferase and 2-octaprenyl-6-hydroxyphenol methylase resulting in the release of a hydrogen ion, an s-adenosylhomocysteine and a 2-methoxy-6-(all-trans-octaprenyl)phenol. The latter compound then interacts with an oxygen molecule and a hydrogen ion through a NADPH driven 2-octaprenyl-6-methoxyphenol hydroxylase resulting in a NADP, a water molecule and a 2-methoxy-6-all trans-octaprenyl-2-methoxy-1,4-benzoquinol. The latter compound interacts with a S-adenosylmethionine through a bifunctional 2-octaprenyl-6-methoxy-1,4-benzoquinone methylase and S-adenosylmethionine:2-DMK methyltransferase resulting in a s-adenosylhomocysteine, a hydrogen ion and a 6-methoxy-3-methyl-2-all-trans-octaprenyl-1,4-benzoquinol. The 6-methoxy-3-methyl-2-all-trans-octaprenyl-1,4-benzoquinol. interacts with a reduced acceptor, an oxygen molecule through a 2-octaprenyl-3-methyl-6-methoxy-1,4-benzoquinone hydroxylase resulting in the release of a water molecule, an oxidized electron acceptor and a 3-demethylubiquinol-8. The latter compound then interacts with a S-adenosylmethionine through a bifunctional 3-demethylubiquinone-8 3-O-methyltransferase and 2-octaprenyl-6-hydroxyphenol methylase resulting in a hydrogen ion, a S-adenosylhomocysteine and a ubiquinol 8.

References:
PMID 1644192, PMID 1644758, PMID 1512213, PMID 8409922, PMID 4552989, PMID 1584020, PMID 1379743, PMID 9278503, PMID 23709220, PMID 1339425, PMID 1479344, PMID 2834621, PMID 9205837

Pathway: Secondary Metabolites: Ubiquinol Biosynthesis (SMP0462834)